iECS88_1305 (pascalaldo/bigg_models_data): Membrane Lipid Metabolism
Organism: an organism or community that the file does not name
49 reactions and 15 genes.
The model file names no subsystems; reactions are grouped by the subsystem or pathway that their identifiers have in BiGG, VMH, KEGG or MetaCyc, so a group may be only a fragment of its pathway.

- Butanoyl-CoA + FAD <-> Crotonoyl-CoA + FADH2 in the cytosol. acyl-CoA dehydrogenase (butanoyl-CoA) (EC 1.3.3.6, 1.3.8.1, 1.3.8.7), encoded by ECS88_0258.
- (S)-3-Hydroxybutanoyl-CoA <-> Crotonoyl-CoA + H2O in the cytosol. 3-hydroxyacyl-CoA dehydratase (3-hydroxybutanoyl-CoA) (EC 4.2.1.150, 4.2.1.17, 4.2.1.55), encoded by ECS88_4294 or ECS88_2488.
- FAD + Hexanoyl-CoA (n-C6:0CoA) <-> FADH2 + trans-Hex-2-enoyl-CoA in the cytosol. acyl-CoA dehydrogenase (hexanoyl-CoA) (EC 1.3.99.3), encoded by ECS88_0258.
- (S)-3-Hydroxyhexanoyl-CoA <-> H2O + trans-Hex-2-enoyl-CoA in the cytosol. 3-hydroxyacyl-CoA dehydratase (3-hydroxyhexanoyl-CoA) (EC 4.2.1.17, 4.2.1.74), encoded by ECS88_4294 or ECS88_2488.
- FAD + Octanoyl-CoA (n-C8:0CoA) <-> FADH2 + trans-Oct-2-enoyl-CoA in the cytosol. acyl-CoA dehydrogenase (octanoyl-CoA) (EC 1.3.3.6, 1.3.8.7, 1.3.8.8), encoded by ECS88_0258.
- (S)-3-Hydroxyoctanoyl-CoA <-> H2O + trans-Oct-2-enoyl-CoA in the cytosol. 3-hydroxyacyl-CoA dehydratase (3-hydroxyoctanoyl-CoA) (EC 4.2.1.17, 4.2.1.74), encoded by ECS88_4294 or ECS88_2488.
- Decanoyl-CoA (n-C10:0CoA) + FAD <-> trans-Dec-2-enoyl-CoA + FADH2 in the cytosol. acyl-CoA dehydrogenase (decanoyl-CoA) (EC 1.3.99.3), encoded by ECS88_0258.
- (S)-3-Hydroxydecanoyl-CoA <-> trans-Dec-2-enoyl-CoA + H2O in the cytosol. 3-hydroxyacyl-CoA dehydratase (3-hydroxydecanoyl-CoA) (EC 4.2.1.17, 4.2.1.74), encoded by ECS88_4294 or ECS88_2488.
- Dodecanoyl-CoA (n-C12:0CoA) + FAD <-> trans-Dodec-2-enoyl-CoA + FADH2 in the cytosol. acyl-CoA dehydrogenase (dodecanoyl-CoA) (EC 1.3.3.6, 1.3.8.7, 1.3.8.8), encoded by ECS88_0258.
- (S)-3-Hydroxydodecanoyl-CoA <-> trans-Dodec-2-enoyl-CoA + H2O in the cytosol. 3-hydroxyacyl-CoA dehydratase (3-hydroxydodecanoyl-CoA) (EC 4.2.1.17, 4.2.1.74), encoded by ECS88_4294 or ECS88_2488.
- FAD + Tetradecanoyl-CoA (n-C14:0CoA) <-> FADH2 + trans-Tetradec-2-enoyl-CoA in the cytosol. acyl-CoA dehydrogenase (tetradecanoyl-CoA) (EC 1.3.3.6, 1.3.8.7, 1.3.8.8), encoded by ECS88_0258.
- Tetradecenoyl-CoA (n-C14:1CoA) <-> trans-Tetradec-2-enoyl-CoA in the cytosol. 3-cis-2-trans-enoyl-CoA isomerase (EC 5.3.3.8), encoded by ECS88_4294.
- (S)-3-Hydroxytetradecanoyl-CoA <-> H2O + trans-Tetradec-2-enoyl-CoA in the cytosol. 3-hydroxyacyl-CoA dehydratase (3-hydroxytetradecanoyl-CoA) (EC 4.2.1.17, 4.2.1.74), encoded by ECS88_4294 or ECS88_2488.
- FAD + Stearoyl-CoA (n-C18:0CoA) <-> FADH2 + trans-Octadec-2-enoyl-CoA in the cytosol. acyl-CoA dehydrogenase (octadecanoyl-CoA), encoded by ECS88_0258.
- Octadecenoyl-CoA (n-C18:1CoA) <-> trans-Octadec-2-enoyl-CoA in the cytosol. 3-cis-2-trans-enoyl-CoA isomerase (EC 5.3.3.8), encoded by ECS88_4294.
- (S)-3-Hydroxyoctadecanoyl-CoA <-> H2O + trans-Octadec-2-enoyl-CoA in the cytosol. 3-hydroxyacyl-CoA dehydratase (3-hydroxyoctadecanoyl-CoA) (EC 4.2.1.134, 4.2.1.17), encoded by ECS88_4294 or ECS88_2488.
- Hexadecenoyl-CoA (n-C16:1CoA) <-> trans-Hexadec-2-enoyl-CoA in the cytosol. 3-cis-2-trans-enoyl-CoA isomerase (EC 5.3.3.8), encoded by ECS88_4294.
- FAD + Palmitoyl-CoA (n-C16:0CoA) <-> FADH2 + trans-Hexadec-2-enoyl-CoA in the cytosol. acyl-CoA dehydrogenase (hexadecanoyl-CoA) (EC 1.3.3.6, 1.3.8.7, 1.3.8.8), encoded by ECS88_0258.
- (S)-3-Hydroxyhexadecanoyl-CoA <-> H2O + trans-Hexadec-2-enoyl-CoA in the cytosol. 3-hydroxyacyl-CoA dehydratase (3-hydroxyhexadecanoyl-CoA) (EC 4.2.1.17, 4.2.1.74), encoded by ECS88_4294 or ECS88_2488.
- 2 Acetyl-CoA <-> Acetoacetyl-CoA + CoA in the cytosol. acetyl-CoA C-acetyltransferase (EC 2.3.1.9), encoded by ECS88_2373 or ECS88_2489 or ECS88_4293.
- Acetoacetyl-CoA + H+ + NADH <-> (S)-3-Hydroxybutanoyl-CoA + NAD+ in the cytosol. 3-hydroxyacyl-CoA dehydrogenase (acetoacetyl-CoA) (EC 1.1.1.35), encoded by ECS88_4294 or ECS88_2488.
- (S)-3-Hydroxybutanoyl-CoA + NAD+ -> Acetoacetyl-CoA + H+ + NADH in the cytosol. 3 hydroxyacyl CoA dehydrogenase acetoacetyl CoA (EC 1.1.1.35), encoded by ECS88_4294 or ECS88_2488.
- Acetyl-CoA + Butanoyl-CoA <-> 3-Oxohexanoyl-CoA + CoA in the cytosol. acetyl-CoA C-acyltransferase (butanoyl-CoA) (r) (EC 2.3.1.16, 2.3.1.9), encoded by ECS88_2489 or ECS88_4293.
- 3-Oxohexanoyl-CoA + H+ + NADH <-> (S)-3-Hydroxyhexanoyl-CoA + NAD+ in the cytosol. 3-hydroxyacyl-CoA dehydrogenase (3-oxohexanoyl-CoA) (EC 1.1.1.211, 1.1.1.35), encoded by ECS88_4294 or ECS88_2488.
- (S)-3-Hydroxyhexanoyl-CoA + NAD+ -> 3-Oxohexanoyl-CoA + H+ + NADH in the cytosol. 3 hydroxyacyl CoA dehydrogenase 3 oxohexanoyl CoA (EC 1.1.1.211, 1.1.1.35), encoded by ECS88_4294 or ECS88_2488.
- Acetyl-CoA + Hexanoyl-CoA (n-C6:0CoA) <-> 3-Oxooctanoyl-CoA + CoA in the cytosol. acetyl-CoA C-acyltransferase (hexanoyl-CoA) (r) (EC 2.3.1.9), encoded by ECS88_2489 or ECS88_4293.
- 3-Oxooctanoyl-CoA + H+ + NADH <-> (S)-3-Hydroxyoctanoyl-CoA + NAD+ in the cytosol. 3-hydroxyacyl-CoA dehydrogenase (3-oxooctanoyl-CoA) (EC 1.1.1.211, 1.1.1.35), encoded by ECS88_4294 or ECS88_2488.
- (S)-3-Hydroxyoctanoyl-CoA + NAD+ -> 3-Oxooctanoyl-CoA + H+ + NADH in the cytosol. 3 hydroxyacyl CoA dehydrogenase 3 oxooctanoyl CoA (EC 1.1.1.211, 1.1.1.35), encoded by ECS88_2488 or ECS88_4294.
- Acetyl-CoA + Octanoyl-CoA (n-C8:0CoA) <-> 3-Oxodecanoyl-CoA + CoA in the cytosol. acetyl-CoA C-acyltransferase (octanoyl-CoA) (r) (EC 2.3.1.16, 2.3.1.9), encoded by ECS88_2489 or ECS88_4293.
- 3-Oxodecanoyl-CoA + H+ + NADH <-> (S)-3-Hydroxydecanoyl-CoA + NAD+ in the cytosol. 3-hydroxyacyl-CoA dehydrogenase (3-oxodecanoyl-CoA) (EC 1.1.1.211, 1.1.1.35), encoded by ECS88_4294 or ECS88_2488.
- (S)-3-Hydroxydecanoyl-CoA + NAD+ -> 3-Oxodecanoyl-CoA + H+ + NADH in the cytosol. 3 hydroxyacyl CoA dehydrogenase 3 oxodecanoyl CoA (EC 1.1.1.211, 1.1.1.35), encoded by ECS88_4294 or ECS88_2488.
- Acetyl-CoA + Decanoyl-CoA (n-C10:0CoA) <-> 3-Oxododecanoyl-CoA + CoA in the cytosol. acetyl-CoA C-acyltransferase (decanoyl-CoA) (r) (EC 2.3.1.9), encoded by ECS88_2489 or ECS88_4293.
- 3-Oxododecanoyl-CoA + H+ + NADH <-> (S)-3-Hydroxydodecanoyl-CoA + NAD+ in the cytosol. 3-hydroxyacyl-CoA dehydrogenase (3-oxododecanoyl-CoA) (EC 1.1.1.211, 1.1.1.35), encoded by ECS88_4294 or ECS88_2488.
- (S)-3-Hydroxydodecanoyl-CoA + NAD+ -> 3-Oxododecanoyl-CoA + H+ + NADH in the cytosol. 3 hydroxyacyl CoA dehydrogenase 3 oxododecanoyl CoA (EC 1.1.1.211, 1.1.1.35), encoded by ECS88_4294 or ECS88_2488.
- Acetyl-CoA + Dodecanoyl-CoA (n-C12:0CoA) <-> 3-Oxotetradecanoyl-CoA + CoA in the cytosol. acetyl-CoA C-acyltransferase (dodecanoyl-CoA) (r) (EC 2.3.1.16, 2.3.1.9), encoded by ECS88_2489 or ECS88_4293.
- 3-Oxotetradecanoyl-CoA + H+ + NADH <-> (S)-3-Hydroxytetradecanoyl-CoA + NAD+ in the cytosol. 3-hydroxyacyl-CoA dehydrogenase (3-oxotetradecanoyl-CoA) (EC 1.1.1.211, 1.1.1.35), encoded by ECS88_4294 or ECS88_2488.
- (S)-3-Hydroxytetradecanoyl-CoA + NAD+ -> 3-Oxotetradecanoyl-CoA + H+ + NADH in the cytosol. 3 hydroxyacyl CoA dehydrogenase 3 oxotetradecanoyl CoA (EC 1.1.1.211, 1.1.1.35), encoded by ECS88_4294 or ECS88_2488.
- Acetyl-CoA + Tetradecanoyl-CoA (n-C14:0CoA) <-> 3-Oxohexadecanoyl-CoA + CoA in the cytosol. acetyl-CoA C-acyltransferase (tetradecanoyl-CoA) (r) (EC 2.3.1.155, 2.3.1.16, 2.3.1.9), encoded by ECS88_2489 or ECS88_4293.
- 3-Oxohexadecanoyl-CoA + H+ + NADH <-> (S)-3-Hydroxyhexadecanoyl-CoA + NAD+ in the cytosol. 3-hydroxyacyl-CoA dehydrogenase (3-oxohexadecanoyl-CoA) (EC 1.1.1.211, 1.1.1.35), encoded by ECS88_4294 or ECS88_2488.
- (S)-3-Hydroxyhexadecanoyl-CoA + NAD+ -> 3-Oxohexadecanoyl-CoA + H+ + NADH in the cytosol. 3 hydroxyacyl CoA dehydrogenase 3 oxohexadecanoyl CoA (EC 1.1.1.211, 1.1.1.35), encoded by ECS88_4294 or ECS88_2488.
- 3-Oxooctadecanoyl-CoA + CoA <-> Acetyl-CoA + Palmitoyl-CoA (n-C16:0CoA) in the cytosol. acetyl-CoA acyltransferase (hexadecanoyl-CoA), (r), encoded by ECS88_2489 or ECS88_4293.
- Acetyl-CoA + ATP + Bicarbonate -> ADP + H+ + Malonyl-CoA + Phosphate in the cytosol. acetyl-CoA carboxylase (EC 6.4.1.2), encoded by ECS88_0196 and ECS88_2463 and ECS88_3631 and ECS88_3632.
- acyl carrier protein + Malonyl-CoA <-> CoA + Malonyl-[acyl-carrier protein] in the cytosol. Malonyl-CoA-ACP transacylase (EC 2.3.1.-, 2.3.1.0, 2.3.1.39), encoded by ECS88_1108 and ECS88_1106.
- Acetyl-ACP + H+ + Malonyl-[acyl-carrier protein] -> acyl carrier protein + Acetoacetyl-ACP + CO2 in the cytosol. beta-ketoacyl-ACP synthase (EC 2.3.1.-, 2.3.1.179, 2.3.1.180), encoded by ECS88_2471 or ECS88_1109.
- acyl carrier protein + Acetyl-CoA <-> Acetyl-ACP + CoA in the cytosol. Acetyl-CoA ACP transacylase (EC 2.3.1.-, 2.3.1.179, 2.3.1.180), encoded by ECS88_1108 and ECS88_1105.
- Acetyl-CoA + H+ + Malonyl-[acyl-carrier protein] -> Acetoacetyl-ACP + CO2 + CoA in the cytosol. beta-ketoacyl-ACP synthase (2) (EC 2.3.1.180), encoded by ECS88_1105.
- H+ + Malonyl-[acyl-carrier protein] -> Acetyl-ACP + CO2 in the cytosol. Malonyl-ACP decarboxylase (EC 2.3.1, 4.1.1.87), encoded by ECS88_2471.
- 3-Oxooctadecanoyl-CoA + H+ + NADH <-> (S)-3-Hydroxyoctadecanoyl-CoA + NAD+ in the cytosol. 3-hydroxyacyl-CoA dehydrogenase (3-oxooctadecanoyl-CoA), peroxisomal (EC 1.1.1.35), encoded by ECS88_4294 or ECS88_2488.
- (S)-3-Hydroxyoctadecanoyl-CoA + NAD+ -> 3-Oxooctadecanoyl-CoA + H+ + NADH in the cytosol. 3 hydroxyacyl CoA dehydrogenase 3 oxooctadecanoyl CoA (EC 1.1.1.35), encoded by ECS88_4294 or ECS88_2488.